Pathway: Degradation of flavonoids - Bifidobacterium animalis subsp. animalis ATCC 25527
KEGG pathway bni00946
Organism: Bifidobacterium animalis subsp. animalis ATCC 25527 (Prokaryotes > Bacteria > Actinomycetota > Bifidobacterium)
Projected from a reference pathway through KEGG orthologs, so not all of it need apply to this organism.
Class: Metabolism > Biosynthesis of other secondary metabolites

[Reactions]
  Daidzin => Daidzein. Daidzin + H2O <=> Daidzein + beta-D-Glucose (R13051, EC 3.2.1.21). Catalysed by beta-glucosidase: BANAN_07460; beta-glucosidase: BANAN_00760.
  Genistin => Genistein. Genistin + H2O <=> Genistein + beta-D-Glucose (R13052, EC 3.2.1.21). Catalysed by beta-glucosidase: BANAN_07460; beta-glucosidase: BANAN_00760.
  Isoquercitrin => Quercetin. Isoquercitrin + H2O <=> Quercetin + beta-D-Glucose (R13065, EC 3.2.1.21). Catalysed by beta-glucosidase: BANAN_07460; beta-glucosidase: BANAN_00760.
  Naringenin 7-O-beta-D-glucoside => Naringenin. Naringenin 7-O-beta-D-glucoside + H2O <=> Naringenin + beta-D-Glucose (R13081, EC 3.2.1.21). Catalysed by beta-glucosidase: BANAN_07460; beta-glucosidase: BANAN_00760.
